Respiration in Lactobacillus rhamnosus ATCC 8530
Subsystem of AGORA2 Lactobacillus rhamnosus ATCC 8530, a genome-scale metabolic model of Lactobacillus rhamnosus ATCC 8530, version 2.01. It holds 14 reactions and 23 genes.
Reactions are grouped by the subsystem they have in other AGORA2 strains.

1. ATP synthase (four protons for one ATP) (ATPS4), EC 3.6.3.14
   ADP [cytoplasm] + 4 H+ [extracellular] + phosphate [cytoplasm] → ATP [cytoplasm] + H2O [cytoplasm] + 3 H+ [cytoplasm]
   Genes: LRHK_RS05275 and unknown gene and LRHK_RS05280 and unknown gene and LRHK_RS05285 and LRHK_RS05300 and unknown gene and LRHK_RS05295 and unknown gene

2. cytochrome oxidase bd (ubiquinol-8: 2 protons) (CYTBD), EC 1.10.3.14
   2 H+ [cytoplasm] + 0.5 O2 [cytoplasm] + Ubiquinol-8 [cytoplasm] → H2O [cytoplasm] + 2 H+ [extracellular] + Ubiquinone-8 [cytoplasm]
   Genes: 1088720.3.16_17.peg or 1088720.3.17_19.peg or 1088720.3.2118_19.peg or 1088720.3.2119_17.peg

3. Fe2 NAD oxidoreductase (FE2DH)
   2 Fe2+ + H+ + NAD+ ⇌ 2 Fe3+ + NADH  (cytoplasm)
   Genes: LRHK_RS00380 or LRHK_RS11820

4. flavin reductase (NAD) (FLVRx), EC 1.5.1.36, 1.5.1.41
   H+ + NADH + Riboflavin → NAD+ + Reduced riboflavin  (cytoplasm)
   Genes: LRHK_RS07495

5. ferredoxin oxidoreductase (FRDOr), EC 1.18.1.2
   Reduced ferredoxin + NADP+ ⇌ Oxidized ferredoxin + H+ + NADPH  (cytoplasm)
   Genes: EL173_RS04055 [WP_014571202.1]

6. hydrogenase (ubiquinone-8: 2 protons) (HYD1), EC 1.12.99.6
   Hydrogen [cytoplasm] + 2 H+ [cytoplasm] + Ubiquinone-8 [cytoplasm] → 2 H+ [extracellular] + Ubiquinol-8 [cytoplasm]
   Genes: unknown genes and (WP_014571521.1 or EL173_RS00110 [WP_005690374.1] or LRHK_RS00090 or LRHK_RS09920) and unknown genes

7. NADH dehydrogenase (ubiquinone-8 ) (NADH5), EC 1.6.5.3
   H+ + NADH + Ubiquinone-8 → NAD+ + Ubiquinol-8  (cytoplasm)
   Genes: EL173_RS13140 [WP_005691059.1] or LRHK_RS11970 or WP_005692385.1

8. NADH dehydrogenase (ubiquinone-8 & 3.5 protons) (NADH6), EC 1.6.5.3
   4.5 H+ [cytoplasm] + NADH [cytoplasm] + Ubiquinone-8 [cytoplasm] → 3.5 H+ [extracellular] + NAD+ [cytoplasm] + Ubiquinol-8 [cytoplasm]
   Genes: EL173_RS10960 [WP_005692648.1] or EL173_RS01070 [WP_005690092.1]

9. NADH dehydrogenase (demethylmenaquinone-8 & 2.8 protons) (NADH8), EC 1.6.5.3
   2-Demethylmenaquinone 8 [cytoplasm] + 3.8 H+ [cytoplasm] + NADH [cytoplasm] → 2-Demethylmenaquinol 8 [cytoplasm] + 2.8 H+ [extracellular] + NAD+ [cytoplasm]
   Genes: EL173_RS01070 [WP_005690092.1] or EL173_RS10960 [WP_005692648.1]

10. NADH dehydrogenase (demethylmenaquinone-8 & 0 protons) (NADH9), EC 1.6.5.3
   2-Demethylmenaquinone 8 + H+ + NADH → 2-Demethylmenaquinol 8 + NAD+  (cytoplasm)
   Genes: EL173_RS13140 [WP_005691059.1] or WP_005692385.1 or LRHK_RS11970

11. sn-glycerol 3-phosphate:quinone oxidoreductase (SNG3PQOR)
   Glycerol 3-phosphate + Chinone ⇌ Dihydroxyacetone phosphate + Hydroquinone  (cytoplasm)
   Genes: WP_014571223.1

12. cytochrome oxidase bd (menaquinol-8: 2 protons) (CYTBD2), EC 1.10.3.12
   2 H+ [cytoplasm] + Menaquinol 8 [cytoplasm] + 0.5 O2 [cytoplasm] → H2O [cytoplasm] + 2 H+ [extracellular] + Menaquinone 8 [cytoplasm]
   Genes: 1088720.3.16_17.peg or 1088720.3.17_19.peg or 1088720.3.2118_19.peg or 1088720.3.2119_17.peg

13. NADH dehydrogenase (menaquinone-8 & 0 protons) (NADH10), EC 1.6.5.3
   H+ + Menaquinone 8 + NADH → Menaquinol 8 + NAD+  (cytoplasm)
   Genes: LRHK_RS11970 or WP_005692385.1 or EL173_RS13140 [WP_005691059.1]

14. NADH dehydrogenase (menaquinone-8 & 2 protons) (NADH7), EC 1.6.5.3
   3 H+ [cytoplasm] + Menaquinone 8 [cytoplasm] + NADH [cytoplasm] → 2 H+ [extracellular] + Menaquinol 8 [cytoplasm] + NAD+ [cytoplasm]
   Genes: EL173_RS10960 [WP_005692648.1] or EL173_RS01070 [WP_005690092.1]

Genes: LRHK_RS05275, LRHK_RS05280, LRHK_RS05285, LRHK_RS05300, LRHK_RS05295, 1088720.3.16_17.peg, 1088720.3.17_19.peg, 1088720.3.2118_19.peg, 1088720.3.2119_17.peg, LRHK_RS00380, LRHK_RS11820, LRHK_RS07495, EL173_RS04055, WP_014571521.1, EL173_RS00110, LRHK_RS00090, LRHK_RS09920, LRHK_RS11970, WP_005692385.1, EL173_RS13140, EL173_RS10960, EL173_RS01070, WP_014571223.1